Redox Metabolism in an organism or community that the file does not name
Subsystem of CL_bin_27_pep (JianfengLiu1/Biohydrogen_GEMs_iMeta), a genome-scale metabolic model of an organism or community that the file does not name. It holds 3 reactions and 1 gene.
The model file names no subsystems; reactions are grouped by the subsystem or pathway that their identifiers have in BiGG, VMH, KEGG or MetaCyc, so a group may be only a fragment of its pathway.

1. Peroxidase (multiple substrates) (PRDX), EC 1.11.1.21, 1.11.1.6, 1.11.1.7
   Hydrogen peroxide + Methanol -> Formaldehyde + 2 H2O  (cytosol)
   Rhea 30691, 30692; KEGG R00602; MetaNetX MNXR103159

2. CMCBTFL
   Carboxymycobactin T (R=8 carbon, final carbon is carboxyl group) [cytosol] + Iron (Fe3+) [extracellular space] -> Iron(III) chelated carboxymycobactin T (R=8 carbon, final carbon is carboxyl group) [cytosol]
   Genes: CL_bin_27_GM000597
   MetaNetX MNXR96798

3. CMCBTFU
   Iron(III) chelated carboxymycobactin T (R=8 carbon, final carbon is carboxyl group) -> Carboxymycobactin T (R=8 carbon, final carbon is carboxyl group) + Iron (Fe3+) + H+  (cytosol)
   Genes: CL_bin_27_GM000597
   MetaNetX MNXR96799